Phosphatidylethanolamine Biosynthesis PE(22:4(7Z,10Z,13Z,16Z)/18:0) (SMP0015727, PW016599)

Organism: Homo sapiens
Category: Metabolite Pathway / Metabolic

Description
Phosphatidylethanolamines (PE) are a class of phospholipids that incorporate a phosphoric acid headgroup into a diacylglycerol backbone. They are the second most abundant phospholipid in eukaryotic cell membranes, and contrary to phosphatidylcholine, it is concentrated with phosphatidylserine in the cell membrane's inner leaflet. In Homo sapiens, there exist two phosphatidylethanolamine biosynthesis pathways. In the visualization, all enzymes that are dark green in colour are membrane-localized. The first pathway synthesizes phosphatidylethanolamine from ethanolamine via the Kennedy pathway. First, the cytosol-localized enzyme choline/ethanolamine kinase catalyzes the conversion of choline into phosphocholine. Second, choline-phosphate cytidylyltransferase, localized to the endoplasmic reticulum membrane, catalyzes the conversion of phosphocholine to CDP-choline. Last, choline/ethanolaminephosphotransferase catalyzes phosphatidylcholine biosynthesis from CDP-choline. It requires either magnesium or manganese ions as cofactors. Phosphatidylethanolamine is also synthesized from phosphatidylserine at the mitochondrial inner membrane by phosphatidylserine decarboxylase. Phosphatidylserine, itself, is synthesized using a base-exchange reaction with phosphatidylcholine. This reaction is catalyzed by phosphatidylserine synthase which is located in the endoplasmic reticulum membrane.

Reactions
1. Ethanolamine + Adenosine triphosphate => Adenosine diphosphate + Hydrogen Ion + O-Phosphoethanolamine; catalysed by Choline kinase alpha (CHKA); EC 2.7.1.82
2. Cytidine triphosphate + O-Phosphoethanolamine => CDP-Ethanolamine + Pyrophosphate; catalysed by Ethanolamine-phosphate cytidylyltransferase (PCYT2); EC 2.7.7.14
3. DG(22:4(7Z,10Z,13Z,16Z)/18:0/0:0) + CDP-Ethanolamine => Cytidine monophosphate + PE(22:4(7Z,10Z,13Z,16Z)/18:0); catalysed by Choline/ethanolaminephosphotransferase 1 (CEPT1)
4. PC(22:4(7Z,10Z,13Z,16Z)/18:0) + L-Serine => PS(22:4(7Z,10Z,13Z,16Z)/18:0) + Choline; catalysed by Phosphatidylserine synthase 1 (PTDSS1); EC 2.7.8.-
5. PS(22:4(7Z,10Z,13Z,16Z)/18:0) => PE(22:4(7Z,10Z,13Z,16Z)/18:0) + Carbon dioxide; catalysed by Phosphatidylserine decarboxylase proenzyme (PISD)

Linked pathways
Phosphatidylcholine Biosynthesis via PC(22:4(7Z,10Z,13Z,16Z)/18:0)

Proteins
Phosphatidylserine synthase 1 (PTDSS1, P48651); Phosphatidylserine decarboxylase proenzyme (PISD, Q9UG56); Ethanolamine-phosphate cytidylyltransferase (PCYT2, Q99447); Choline/ethanolaminephosphotransferase 1 (CEPT1, Q9Y6K0); Choline kinase alpha (CHKA, P35790)

Metabolites
Adenosine diphosphate; Adenosine triphosphate; CDP-Ethanolamine; Carbon dioxide; Choline; Cytidine monophosphate; Cytidine triphosphate; DG(22:4(7Z,10Z,13Z,16Z)/18:0/0:0); Ethanolamine; Hydrogen Ion; L-Serine; O-Phosphoethanolamine; PC(22:4(7Z,10Z,13Z,16Z)/18:0); PE(22:4(7Z,10Z,13Z,16Z)/18:0); PS(22:4(7Z,10Z,13Z,16Z)/18:0); Pyrophosphate

References
PMID 22791820, PMID 10893425, PMID 19915674, PMID 1618328, PMID 16554811, PMID 15489334, PMID 9083101, PMID 14702039